Pseudomonas_E_qingdaonensis_S5_bc5__testmultiplegenomes.RAST.fbamodel (TheMEMOLab/SalmonMicrobialGenomeAtlas_SMGA): Citrate cycle (TCA cycle)
Organism: an organism or community that the file does not name
12 reactions and 22 genes.
The model file names no subsystems; reactions are grouped by the subsystem or pathway that their identifiers have in BiGG, VMH, KEGG or MetaCyc, so a group may be only a fragment of its pathway.

1. Pyruvate:carbon-dioxide ligase (ADP-forming), EC 6.4.1.1
   ATP + Pyruvate + H2CO3 <-> ADP + Phosphate + Oxaloacetate + H+  (cytosol_0)
   Genes: Pseudomonas_E_qingdaonensis_S5_bc5__testmultiplegenomes.RAST.CDS.5120 or (Pseudomonas_E_qingdaonensis_S5_bc5__testmultiplegenomes.RAST.CDS.5122 or Pseudomonas_E_qingdaonensis_S5_bc5__testmultiplegenomes.RAST.CDS.5121)

2. (S)-malate:NAD+ oxidoreductase, EC 1.1.1.299, 1.1.1.37
   NAD + L-Malate <-> NADH + Oxaloacetate + H+  (cytosol_0)
   Genes: Pseudomonas_E_qingdaonensis_S5_bc5__testmultiplegenomes.RAST.CDS.1599

3. acetyl CoA oxaloacetate C acetyltransferase thioester hydrolysing, EC 2.3.3.1, 2.3.3.16, 2.3.3.3
   H2O + Acetyl-CoA + Oxaloacetate -> CoA + H+ + Citrate  (cytosol_0)
   Genes: Pseudomonas_E_qingdaonensis_S5_bc5__testmultiplegenomes.RAST.CDS.1176

4. citrate hydro lyase cis aconitate forming, EC 4.2.1.3, 4.2.1.4
   Citrate <-> H2O + cis-Aconitate  (cytosol_0)
   Genes: (Pseudomonas_E_qingdaonensis_S5_bc5__testmultiplegenomes.RAST.CDS.3192 or Pseudomonas_E_qingdaonensis_S5_bc5__testmultiplegenomes.RAST.CDS.3193) or (Pseudomonas_E_qingdaonensis_S5_bc5__testmultiplegenomes.RAST.CDS.1273 or Pseudomonas_E_qingdaonensis_S5_bc5__testmultiplegenomes.RAST.CDS.1275 or Pseudomonas_E_qingdaonensis_S5_bc5__testmultiplegenomes.RAST.CDS.1272)

5. isocitrate hydro lyase cis aconitate forming, EC 4.2.1.3
   Isocitrate <-> H2O + cis-Aconitate  (cytosol_0)
   Genes: (Pseudomonas_E_qingdaonensis_S5_bc5__testmultiplegenomes.RAST.CDS.3193 or Pseudomonas_E_qingdaonensis_S5_bc5__testmultiplegenomes.RAST.CDS.3192) or (Pseudomonas_E_qingdaonensis_S5_bc5__testmultiplegenomes.RAST.CDS.1275 or Pseudomonas_E_qingdaonensis_S5_bc5__testmultiplegenomes.RAST.CDS.1272 or Pseudomonas_E_qingdaonensis_S5_bc5__testmultiplegenomes.RAST.CDS.1273)

6. Succinate:CoA ligase (ADP-forming), EC 6.2.1.5
   ATP + CoA + Succinate <-> ADP + Phosphate + Succinyl-CoA  (cytosol_0)
   Genes: Pseudomonas_E_qingdaonensis_S5_bc5__testmultiplegenomes.RAST.CDS.1188 and Pseudomonas_E_qingdaonensis_S5_bc5__testmultiplegenomes.RAST.CDS.1189

7. succinyl-CoA:enzyme N6-(dihydrolipoyl)lysine S-succinyltransferase, EC 2.3.1.61
   Succinyl-CoA + Dihydrolipoamide <-> CoA + S-Succinyldihydrolipoamide  (cytosol_0)
   Genes: Pseudomonas_E_qingdaonensis_S5_bc5__testmultiplegenomes.RAST.CDS.1185 or Pseudomonas_E_qingdaonensis_S5_bc5__testmultiplegenomes.RAST.CDS.1184

8. 3-Carboxy-1-hydroxypropyl-ThPP:lipoamde, EC 1.2.4.2
   Lipoamide + 3-Carboxy-1-hydroxypropyl-ThPP <-> TPP + S-Succinyldihydrolipoamide  (cytosol_0)
   Genes: Pseudomonas_E_qingdaonensis_S5_bc5__testmultiplegenomes.RAST.CDS.1183

9. 2-Oxoglutarate:Thiamin diphosphate 2-oxidoreductase(decarboxylating, EC 1.2.4.2
   2-Oxoglutarate + TPP + H+ -> CO2 + 3-Carboxy-1-hydroxypropyl-ThPP  (cytosol_0)
   Genes: Pseudomonas_E_qingdaonensis_S5_bc5__testmultiplegenomes.RAST.CDS.1183

10. S malate hydro lyase fumarate forming, EC 4.2.1.2
   L-Malate <-> H2O + Fumarate  (cytosol_0)
   Genes: (Pseudomonas_E_qingdaonensis_S5_bc5__testmultiplegenomes.RAST.CDS.207 or Pseudomonas_E_qingdaonensis_S5_bc5__testmultiplegenomes.RAST.CDS.3495) or (Pseudomonas_E_qingdaonensis_S5_bc5__testmultiplegenomes.RAST.CDS.3948 or Pseudomonas_E_qingdaonensis_S5_bc5__testmultiplegenomes.RAST.CDS.3947)

11. Isocitrate:NADP+ oxidoreductase (decarboxylating), EC 1.1.1.42
   NADP + Isocitrate <-> NADPH + H+ + Oxalosuccinate  (cytosol_0)
   Genes: Pseudomonas_E_qingdaonensis_S5_bc5__testmultiplegenomes.RAST.CDS.2813 or Pseudomonas_E_qingdaonensis_S5_bc5__testmultiplegenomes.RAST.CDS.2814 or Pseudomonas_E_qingdaonensis_S5_bc5__testmultiplegenomes.RAST.CDS.2812

12. oxalosuccinate carboxy lyase 2 oxoglutarate forming, EC 1.1.1.42, 4.1.1.-
   H+ + Oxalosuccinate -> CO2 + 2-Oxoglutarate  (cytosol_0)
   Genes: Pseudomonas_E_qingdaonensis_S5_bc5__testmultiplegenomes.RAST.CDS.2812 or Pseudomonas_E_qingdaonensis_S5_bc5__testmultiplegenomes.RAST.CDS.2813 or Pseudomonas_E_qingdaonensis_S5_bc5__testmultiplegenomes.RAST.CDS.2814